SRR22360839_bin.14 (ParkinsonLab/Chicken_microbiome): (5Z)-dodecenoate biosynthesis II
Organism: an organism or community that the file does not name
31 reactions and 2 genes.

reaction | equation | compartment | EC | gene rule | PMID
(3R)-3-Hydroxybutanoyl-[acyl-carrier-protein] hydro-lyase | (R)-3-Hydroxybutanoyl-[acyl-carrier protein] => H2O + But-2-enoyl-[acyl-carrier protein] | cytosol | 4.2.1.59, 4.2.1.58, 4.2.1.60, 4.2.1.61 | k141_98823_1152_736 | -
3-hydroxyacyl-[acyl-carrier-protein] dehydratase (n-C4:0) | (R)-3-Hydroxyacyl-[acyl-carrier protein] <=> H2O + But-2-enoyl-[acyl-carrier protein] | cytosol | 4.2.1.59, 4.2.1.58, 4.2.1.60, 4.2.1.61 | k141_98823_1152_736 | -
(3R)-3-Hydroxybutanoyl-[acyl-carrier-protein] hydro-lyase | D-3-Hydroxyhexanoyl-[acp] <=> H2O + (2E)-Hexenoyl-[acp] | cytosol | 4.2.1.59, 4.2.1.58, 4.2.1.60, 4.2.1.61 | k141_98823_1152_736 | -
(3R)-3-Hydroxypalmitoyl-[acyl-carrier-protein] hydro-lyase | R-3-hydroxypalmitoyl-acyl-carrierprotein- <=> H2O + (2E)-Hexadecenoyl-[acp] | cytosol | 4.2.1.59, 4.2.1.58, 4.2.1.60, 4.2.1.61 | k141_98823_1152_736 | -
(3R)-3-Hydroxybutanoyl-[acyl-carrier-protein] hydro-lyase | (R)-3-Hydroxydecanoyl-[acyl-carrier protein] <=> H2O + (2E)-Decenoyl-[acp] | cytosol | 4.2.1.59, 4.2.1.58, 4.2.1.60, 4.2.1.61 | k141_98823_1152_736 | -
(3R)-3-Hydroxybutanoyl-[acyl-carrier-protein] hydro-lyase | (R)-3-Hydroxyoctanoyl-[acyl-carrier protein] => H2O + (2E)-Octenoyl-[acp] | cytosol | 4.2.1.59, 4.2.1.58, 4.2.1.60, 4.2.1.61 | k141_98823_1152_736 | -
(3R)-3-Hydroxypalmitoyl-[acyl-carrier-protein] hydro-lyase | HMA <=> H2O + (2E)-Tetradecenoyl-[acp] | cytosol | 4.2.1.59, 4.2.1.58, 4.2.1.60, 4.2.1.61 | k141_98823_1152_736 | -
Octanoyl-[acyl-carrier protein]:malonyl-[acyl-carrier-protein] C-acyltransferase (decarboxylating) | H+ + Octanoyl-ACP + Malonyl-acyl-carrierprotein- => CO2 + 3-oxodecanoyl-acp + ACP | cytosol | 2.3.1.179, 2.3.1.41 | k141_98823_2917_1778 | -
Tetradecanoyl-[acyl-carrier protein]:malonyl-[acyl-carrier-protein] C-acyltransferase (decarboxylating) | H+ + Malonyl-acyl-carrierprotein- + Myristoyl-ACP => CO2 + ACP + 3-oxohexadecanoyl-acp | cytosol | 2.3.1.179, 2.3.1.41 | k141_98823_2917_1778 | -
dodecanoyl-[acyl-carrier-protein]:malonyl-[acyl-carrier-protein] C-acyltransferase (decarboxylating) | H+ + Malonyl-acyl-carrierprotein- + Dodecanoyl-ACP => CO2 + ACP + 3-oxotetradecanoyl-acp | cytosol | 2.3.1.179, 2.3.1.41 | k141_98823_2917_1778 | -
butyryl-[acyl-carrier protein]:malonyl-[acyl-carrier-protein] C-acyltransferase (decarboxylating) | H+ + Malonyl-acyl-carrierprotein- + Butyryl-ACP => CO2 + ACP + 3-Oxohexanoyl-[acp] | cytosol | 2.3.1.179, 2.3.1.41 | k141_98823_2917_1778 | -
Decanoyl-[acyl-carrier protein]:malonyl-[acyl-carrier-protein] C-acyltransferase (decarboxylating) | H+ + Malonyl-acyl-carrierprotein- + Decanoyl-ACP => CO2 + ACP + 3-oxododecanoyl-acp | cytosol | 2.3.1.179, 2.3.1.41 | k141_98823_2917_1778 | -
hexanoyl-[acyl-carrier protein]:malonyl-[acyl-carrier-protein] C-acyltransferase (decarboxylating) | H+ + Malonyl-acyl-carrierprotein- + Hexanoyl-ACP => CO2 + ACP + 3-oxooctanoyl-acp | cytosol | 2.3.1.179, 2.3.1.41 | k141_98823_2917_1778 | -
(3R)-3-Hydroxypalmitoyl-[acyl-carrier protein] hydro-lyase | R-3-hydroxypalmitoyl-acyl-carrierprotein- <=> H2O + 2-Hexadecenoyl-[acyl-carrier protein] | cytosol | 4.2.1.59, 4.2.1.58, 4.2.1.60, 4.2.1.61 | k141_98823_1152_736 | -
3-hydroxyacyl-[acyl-carrier-protein] dehydratase (n-C12:1) | (R)-3-hydroxy-cis-dodec-5-enoyl-[acyl-carrier protein] => H2O + trans-3-cis-5-dodecenoyl-[acyl-carrier protein] | cytosol | 4.2.1.59, 4.2.1.58, 4.2.1.60, 4.2.1.61 | k141_98823_1152_736 | -
3-hydroxyacyl-[acyl-carrier-protein] dehydratase (n-C14:1) | (R)-3-hydroxy-cis-myristol-7-eoyl-[acyl-carrier protein] => H2O + trans-3-cis-7-myristoleoyl-[acyl-carrier protein] | cytosol | 4.2.1.59, 4.2.1.58, 4.2.1.60, 4.2.1.61 | k141_98823_1152_736 | -
3-hydroxyacyl-[acyl-carrier-protein] dehydratase (n-C16:1) | (R)-3-hydroxy-cis-palm-9-eoyl-[acyl-carrier protein] => H2O + trans-3-cis-9-palmitoleoyl-[acyl-carrier protein] | cytosol | 4.2.1.59, 4.2.1.58, 4.2.1.60, 4.2.1.61 | k141_98823_1152_736 | -
3-hydroxyacyl-[acyl-carrier-protein] dehydratase (n-C18:0) | R-3-Hydroxyoctadecanoyl-acyl-carrierprotein- => H2O + trans-octadec-2-enoyl-[acyl-carrier protein] | cytosol | 4.2.1.59, 4.2.1.58, 4.2.1.60, 4.2.1.61 | k141_98823_1152_736 | -
3-hydroxyacyl-[acyl-carrier-protein] dehydratase (n-C18:1) | (R)-3-hydroxy-cis-vacc-11-enoyl-[acyl-carrier protein] => H2O + trans-3-cis-11-vacceoyl-[acyl-carrier protein] | cytosol | 4.2.1.59, 4.2.1.58, 4.2.1.60, 4.2.1.61 | k141_98823_1152_736 | -
3-oxoacyl-[acyl-carrier-protein] synthase (n-C12:1) | H+ + Malonyl-acyl-carrierprotein- + cis-dec-3-enoyl-[acyl-carrier protein] => CO2 + ACP + 3-oxo-cis-dodec-5-enoyl-[acyl-carrier protein] | cytosol | 2.3.1.179, 2.3.1.41 | k141_98823_2917_1778 | -
3-oxoacyl-[acyl-carrier-protein] synthase (n-C14:1) | H+ + Malonyl-acyl-carrierprotein- + cis-dodec-5-enoyl-[acyl-carrier protein] => CO2 + ACP + 3-oxo-cis-myristol-7-eoyl-[acyl-carrier protein] | cytosol | 2.3.1.179, 2.3.1.41 | k141_98823_2917_1778 | -
3-oxoacyl-[acyl-carrier-protein] synthase (n-C16:1) | H+ + Malonyl-acyl-carrierprotein- + Tetradecenoyl-ACP => CO2 + ACP + 3-oxo-cis-palm-9-eoyl-[acyl-carrier protein] | cytosol | 2.3.1.179, 2.3.1.41 | k141_98823_2917_1778 | -
3-oxoacyl-[acyl-carrier-protein] synthase (n-C18:0) | H+ + Malonyl-acyl-carrierprotein- + Palmitoyl-ACP => CO2 + ACP + 3-Oxooctadecanoyl-[acyl-carrier protein] | cytosol | 2.3.1.179, 2.3.1.41 | k141_98823_2917_1778 | -
3-oxoacyl-[acyl-carrier-protein] synthase (n-C18:1) | H+ + Malonyl-acyl-carrierprotein- + Hexadecenoyl-ACP => CO2 + ACP + 3-oxo-cis-vacc-11-enoyl-[acyl-carrier protein] | cytosol | 2.3.1.179, 2.3.1.41 | k141_98823_2917_1778 | -
b-ketoacyl synthetase (Iso-C14:0) | 12 H+ + 8 NADPH + 4 Malonyl-acyl-carrierprotein- + Iso-C6:0 ACP => 4 H2O + 8 NADP + 4 CO2 + 4 ACP + Iso-C14:0 ACP | cytosol | 2.3.1.179, 2.3.1.41 | k141_98823_2917_1778 | -
b-ketoacyl synthetase (Iso-C15:0) | 12 H+ + 8 NADPH + 4 Malonyl-acyl-carrierprotein- + Iso-C7:0 ACP => 4 H2O + 8 NADP + 4 CO2 + 4 ACP + iso-C15:0 ACP | cytosol | 2.3.1.179, 2.3.1.41 | k141_98823_2917_1778 | -
b-ketoacyl synthetase (C15:0) | 15 H+ + 10 NADPH + 5 Malonyl-acyl-carrierprotein- + Fatty Acid (n-C5:0 ACP) => 5 H2O + 10 NADP + 5 CO2 + 5 ACP + pentadecanoyl-ACP (n-C15:0ACP) | cytosol | 2.3.1.179, 2.3.1.41 | k141_98823_2917_1778 | -
b-ketoacyl synthetase (Iso-C16:0) | 15 H+ + 10 NADPH + 5 Malonyl-acyl-carrierprotein- + Iso-C6:0 ACP => 5 H2O + 10 NADP + 5 CO2 + 5 ACP + Iso-C16:0 ACP | cytosol | 2.3.1.179, 2.3.1.41 | k141_98823_2917_1778 | -
b-ketoacyl synthetase (C17:0) | 18 H+ + 12 NADPH + 6 Malonyl-acyl-carrierprotein- + Fatty Acid (n-C5:0 ACP) => 6 H2O + 12 NADP + 6 CO2 + 6 ACP + heptadecanoyl-ACP (n-C17:0ACP) | cytosol | 2.3.1.179, 2.3.1.41 | k141_98823_2917_1778 | -
MALONYL-ACPDECARBOX-RXN | H+ + Malonyl-acyl-carrierprotein- => CO2 + Acetyl-ACP | cytosol | 2.3.1.179, 2.3.1.41 | k141_98823_2917_1778 | -
Acyl-[acyl-carrier-protein]:malonyl-[acyl-carrier-protein] C-acyltransferase (decarboxylating) | H+ + Malonyl-acyl-carrierprotein- + Acetyl-ACP => CO2 + ACP + Acetoacetyl-ACP | cytosol | 2.3.1.179, 2.3.1.41 | k141_98823_2917_1778 | -

Genes: k141_98823_1152_736, k141_98823_2917_1778